De Novo Triacylglycerol Biosynthesis TG(18:1(9Z)/20:4(8Z,11Z,14Z,17Z)/20:2(11Z,14Z)) (SMP0159498)

Organism: Bos taurus
Category: Metabolite Pathway / Metabolic
Propagated by homology from SMP0033200

Description
A triglyceride (TG, triacylglycerol, TAG, or triacylglyceride) is an ester derived from glycerol and three fatty acids. Triglycerides are the main constituents of body fat in humans and other animals, as well as vegetable fat. They are also present in the blood to enable the bidirectional transference of adipose fat and blood glucose from the liver, and are a major component of human skin oils. (Wikipedia) De novo biosynthesis of triglycerides is also known as the phosphatidic acid pathway, and it is mainly associated with the liver and adipose tissue. All membrane-localized enzymes are coloured dark green in the image. First, dihydroxyacetone phosphate (or glycerone phosphate) from glycolysis is used by the cytosolic enzyme glycerol-3-phosphate dehydrogenase [NAD(+)] to synthesize sn-glycerol 3-phosphate. Second, the mitochondrial outer membrane enzyme glycerol-3-phosphate acyltransferase esterifies an acyl-group to the sn-1 position of sn-glycerol 3-phosphate to form 1-acyl-sn-glycerol 3-phosphate (lysophosphatidic acid or LPA). The next three steps are localized to the endoplasmic reticulum membrane. The enzyme 1-acyl-sn-glycerol-3-phosphate acyltransferase converts LPA into phosphatidic acid (1,2-diacyl-sn-glycerol 3-phosphate) by esterifying an acyl-group to the sn-2 position of the glycerol backbone. Next, magnesium-dependent phosphatidate phosphatase catalyzes the conversion of phosphatidic acid into diacylglycerol. Last, the enzyme diacylglycerol O-acyltransferase synthesizes triacylglycerol from diacylglycerol and a fatty acyl-CoA.

Reactions among these elements
1. Dihydroxyacetone phosphate + NADH => Glycerol 3-phosphate + NAD; catalysed by Glycerol-3-phosphate dehydrogenase [NAD(+)], cytoplasmic (GPD1)
2. Oleoyl-CoA + Glycerol 3-phosphate => Coenzyme A + LysoPA(18:1(9Z)/0:0); catalysed by Glycerol-3-phosphate acyltransferase (GNPAT), glycerol-3-phosphate acyltransferase
3. LysoPA(18:1(9Z)/0:0) + Eicosatetraenoyl-CoA => Coenzyme A + PA(18:1(9Z)/20:4(8Z,11Z,14Z,17Z)); catalysed by 1-Acyl-sn-glycerol-3-phosphate acyltransferase (AGPAT1)
4. PA(18:1(9Z)/20:4(8Z,11Z,14Z,17Z)) + Water => DG(18:1(9Z)/20:4(8Z,11Z,14Z,17Z)/0:0) + Phosphate; catalysed by Phosphatidate phosphatase
5. DG(18:1(9Z)/20:4(8Z,11Z,14Z,17Z)/0:0) + Eicosadienoyl-CoA => TG(18:1(9Z)/20:4(8Z,11Z,14Z,17Z)/20:2(11Z,14Z)) + Coenzyme A; catalysed by Diacylglycerol O-acyltransferase

Proteins
Glycerol-3-phosphate dehydrogenase [NAD(+)], cytoplasmic (GPD1, Q5EA88)

Metabolites
Coenzyme A; DG(18:1(9Z)/20:4(8Z,11Z,14Z,17Z)/0:0); Dihydroxyacetone phosphate; Eicosadienoyl-CoA; Eicosatetraenoyl-CoA; Glycerol 3-phosphate; Hydrogen Ion; LysoPA(18:1(9Z)/0:0); NAD; NADH; Oleoyl-CoA; PA(18:1(9Z)/20:4(8Z,11Z,14Z,17Z)); Phosphate; TG(18:1(9Z)/20:4(8Z,11Z,14Z,17Z)/20:2(11Z,14Z)); Water

References
PMID 16305752, PMID 16276094, PMID 11860120, PMID 19393038, PMID 11827942, PMID 12077321